Folate biosynthesis in Vesicomyosocius okutanii subsp. Calyptogena okutanii (strain HA)
Subsystem of Path2Models BMID000000141810, a genome-scale metabolic model of Vesicomyosocius okutanii subsp. Calyptogena okutanii (strain HA). It holds 23 reactions and 26 genes.
The model assigns no subsystems; reactions are grouped by the KEGG pathway of their KEGG reaction, so a group may be only a fragment of its pathway. Arrows are two-way because the pipeline did not curate directions.

reaction | equation | compartment | EC | gene rule | PMID
MNXR14999_i: dihydrofolate:NAD+ oxidoreductase | H(+) + NADH(2-) + folate ⇌ dihydrofolate(2-) + NAD(+) | intracellular | 1.5.1.3 | COSY_0920 | -
MNXR14705_i: 5,6,7,8-tetrahydrofolate:NAD+ oxidoreductase | H(+) + NADH(2-) + dihydrofolate(2-) ⇌ (6S)-5,6,7,8-tetrahydrofolate + NAD(+) | intracellular | 1.5.1.3 | COSY_0920 | -
MNXR14706_i: 5,6,7,8-tetrahydrofolate:NAD+ oxidoreductase | 2 H(+) + 2 NADH(2-) + folate ⇌ (6S)-5,6,7,8-tetrahydrofolate + 2 NAD(+) | intracellular | 1.5.1.3 | COSY_0920 | -
MNXR1561_i: 5,6,7,8-tetrahydrofolate:NADP+ oxidoreductase | H(+) + dihydrofolate(2-) + NADPH ⇌ NADP(+) + (6S)-5,6,7,8-tetrahydrofolate | intracellular | 1.5.1.3 | COSY_0920 or MetaCyc_GHZZ_920_MONOMER | -
MNXR2269_i: dihydrofolate:NADP+ oxidoreductase | H(+) + NADPH + folate ⇌ dihydrofolate(2-) + NADP(+) | intracellular | 1.5.1.3 | COSY_0920 | -
MNXR32670_i: 7,8-dihydropteroate:L-glutamate ligase (ADP-forming) | H(+) + dihydrofolate(2-) + ADP + phosphate ⇌ ATP + L-glutamate + 7,8-dihydropteroate | intracellular | 6.3.2.12, 6.3.2.17 | COSY_0895 or MetaCyc_GHZZ_894_MONOMER | -
MNXR55231_i: 2-amino-4-hydroxy-6-hydroxymethyl-7,8-dihydropteridine-diphosphate:4-aminobenzoate 2-amino-4-hydroxydihydropteridine-6-methenyltransferase | 2-Amino-4-hydroxy-6-hydroxymethyl-7,8-dihydropteridine diphosphate + 4-aminobenzoate ⇌ diphosphate(3-) + 7,8-dihydropteroate | intracellular | 2.5.1.15 | COSY_0139 or MetaCyc_GHZZ_140_MONOMER | -
MNXR1587_i: 2-amino-4-hydroxy-6-hydroxymethyl-7,8-dihydropteridine:4-aminobenzoate 2-amino-4-hydroxydihydropteridine-6-methenyltransferase | H2O + 7,8-dihydropteroate ⇌ 4-aminobenzoate + 2-amino-6-(hydroxymethyl)-7,8-dihydropteridin-4-ol | intracellular | 2.5.1.15 | COSY_0139 | -
MNXR55638_i: ATP:2-amino-4-hydroxy-6-hydroxymethyl-7,8-dihydropteridine 6'-pyrophosphotransferase | H(+) + 2-Amino-4-hydroxy-6-hydroxymethyl-7,8-dihydropteridine diphosphate + AMP ⇌ ATP + 2-amino-6-(hydroxymethyl)-7,8-dihydropteridin-4-ol | intracellular | 2.7.6.3 | COSY_0383 or COSY_0856 or MetaCyc_GHZZ_382_MONOMER or MetaCyc_GHZZ_855_MONOMER | -
MNXR1567_i: 2-amino-4-hydroxy-6-(D-erythro-1,2,3-trihydroxypropyl)-7,8-dihydropteridine glycolaldehyde-lyase | 7,8-dihydroneopterin ⇌ glycolaldehyde + 2-amino-6-(hydroxymethyl)-7,8-dihydropteridin-4-ol | intracellular | 4.1.2.25 | COSY_0857 or MetaCyc_GHZZ_856_MONOMER | -
MNXR467_i: 4-amino-4-deoxychorismate pyruvate-lyase | H(+) + pyruvate + 4-aminobenzoate ⇌ 4-amino-4-deoxychorismate(1-) | intracellular | 4.1.3.38 | COSY_0213 or MetaCyc_GHZZ_213_MONOMER | -
MNXR30623_i: chorismate:L-glutamine aminotransferase | chorismate(2-) + L-glutamine zwitterion ⇌ 4-amino-4-deoxychorismate(1-) + L-glutamate | intracellular | 2.6.1.85 | MetaCyc_GHZZ_475_MONOMER or MetaCyc_GHZZ_733_MONOMER or MetaCyc_GHZZ_836_MONOMER | -
MNXR36005_i: Tetrahydrofolyl-[Glu](n):L-glutamate gamma-ligase (ADP-forming) | Tetrahydrofolyl-[Glu](n) + ATP + L-glutamate ⇌ Tetrahydrofolyl-[Glu](n) + ADP + phosphate | intracellular | 6.3.2.17 | COSY_0895 | -
MNXR55940_i: Tetrahydrofolate:L-glutamate gamma-ligase (ADP-forming) | ATP + (6S)-5,6,7,8-tetrahydrofolate + L-glutamate ⇌ a tetrahydrofolate-glutamate + ADP + phosphate | intracellular | 6.3.2.17 | COSY_0895 | -
MNXR61132_i: GTP 8,9-lyase (cyclic pyranopterin monophosphate-forming) | H2O + GTP ⇌ diphosphate(3-) + cyclic pyranopterin monophosphate hydrate | intracellular | 4.1.99.18 | COSY_0642 or COSY_0643 | -
MNXR61133_i: R09395 | cyclic pyranopterin monophosphate hydrate + 2 a sulfur acceptor ⇌ Molybdopterin | intracellular | - | COSY_0639 or COSY_0644 | -
MNXR1717_i: R04638 | H2O + 7,8-dihydroneopterin 3'-triphosphate(4-) ⇌ H(+) + diphosphate(3-) + 7,8-dihydroneopterin 3'-phosphate(2-) | intracellular | 3.6.1.-, 3.6.1.n4 | - | -
MNXR1716_i: R04621 | phosphate + 7,8-dihydroneopterin ⇌ 7,8-dihydroneopterin 3'-phosphate(2-) + H2O | intracellular | 3.6.1.- | - | -
MNXR14707_i: 5,6,7,8-tetrahydrofolate:NADP+ oxidoreductase | 2 H(+) + 2 NADPH + folate ⇌ 2 NADP(+) + (6S)-5,6,7,8-tetrahydrofolate | intracellular | 1.5.1.3 | COSY_0920 | -
MNXR8748_i: 7-aminomethyl-7-carbaguanine:NADP+ oxidoreductase | 3 H(+) + 7-cyano-7-deazaguanine + 2 NADPH ⇌ 7-ammoniomethyl-7-deazaguanine + 2 NADP(+) | intracellular | 1.7.1.13 | COSY_0442 or MetaCyc_GHZZ_441_MONOMER | -
MNXR19155_i: 7-carboxy-7-carbaguanine:ammonia ligase (ADP-forming) | H(+) + H2O + 7-cyano-7-deazaguanine + ADP + phosphate ⇌ NH4(+) + ATP + 7-carboxy-7-deazaguanine | intracellular | 6.3.4.20 | COSY_0519 | -
MNXR4511_i: 2-amino-4-hydroxy-6-(erythro-1,2,3-trihydroxypropyl) dihydropteridine triphosphate lyase | H(+) + triphosphate(4-) + 6-pyruvoyl-5,6,7,8-tetrahydropterin ⇌ H(+) + 7,8-dihydroneopterin 3'-triphosphate(4-) | intracellular | 4.2.3.12 | COSY_0285 or MetaCyc_GHZZ_285_MONOMER | -
MNXR19140_i: 7,8-dihydroneopterin 3'-triphosphate acetaldehyde-lyase (6-carboxy-5,6,7,8-tetrahydropterin and triphosphate-forming) | H(+) + H2O + 7,8-dihydroneopterin 3'-triphosphate(4-) ⇌ 2 H(+) + 6-carboxy-5,6,7,8-tetrahydropterin + triphosphate(4-) + acetaldehyde | intracellular | 4.1.2.50 | COSY_0285 | -